AGORA2 Ruminococcaceae nov ERR2221180: Transport, extracellular
Organism: Ruminococcaceae nov ERR2221180
78 reactions and 35 genes.

1. Acetaldehyde Reversible Transport
   Acetaldehyde [extracellular space] <=> Acetaldehyde [cytosol]

2. N-Acetyl-D-glucosamine transport via PEP:Pyr PTS, EC 2.7.1.69
   N-acetyl-D-glucosamine [extracellular space] + Phosphoenolpyruvate [cytosol] => N-acetyl-D-glucosamine 6-phosphate(2-) [cytosol] + Pyruvate [cytosol]
   Genes: ERR2221180.contigs.RAST.CDS.1300 and ERR2221180.contigs.RAST.CDS.1301 and unknown genes

3. acetate transporter
   Acetate [extracellular space] <=> Acetate [cytosol]

4. L-Alanine Reversible Transport via Proton Symport
   L-alanine [extracellular space] + H+ [extracellular space] <=> L-alanine [cytosol] + H+ [cytosol]

5. arbutin transport via PEP:Pyr PTS
   Arbutin [extracellular space] + Phosphoenolpyruvate [cytosol] => Arbutin 6-phosphate [cytosol] + Pyruvate [cytosol]
   Genes: ERR2221180.contigs.RAST.CDS.1301 and unknown genes and ERR2221180.contigs.RAST.CDS.1300 and unknown gene

6. L-arabinose transport via ABC system, EC 3.6.3.17
   L-arabinose [extracellular space] + ATP [cytosol] + H2O [cytosol] => ADP [cytosol] + L-arabinose [cytosol] + H+ [cytosol] + phosphate [cytosol]
   Genes: (unknown gene and ERR2221180.contigs.RAST.CDS.1219 and unknown gene) or ERR2221180.contigs.RAST.CDS.2440

7. Biotin transport via ABC system
   ATP [cytosol] + Biotin [extracellular space] + H2O [cytosol] => ADP [cytosol] + Biotin [cytosol] + H+ [cytosol] + phosphate [cytosol]
   Genes: ERR2221180.contigs.RAST.CDS.496

8. Calcium transport via proton antiport, irreversible
   calcium(2+) [extracellular space] + H+ [cytosol] => calcium(2+) [cytosol] + H+ [extracellular space]

9. cadmium transport out via ABC system, EC 3.6.3.3, 3.6.3.46
   ATP [cytosol] + Cadmium [cytosol] + H2O [cytosol] => ADP [cytosol] + Cadmium [extracellular space] + H+ [cytosol] + phosphate [cytosol]
   Genes: ERR2221180.contigs.RAST.CDS.710 or ERR2221180.contigs.RAST.CDS.1878

10. L-cysteinylglycine transport via ABC system
   ATP [cytosol] + L-cysteinylglycine [extracellular space] + H2O [cytosol] => ADP [cytosol] + L-cysteinylglycine [cytosol] + H+ [cytosol] + phosphate [cytosol]

11. CO2 Transporter via Diffusion
   CO2 [extracellular space] <=> CO2 [cytosol]

12. cobalt transport in/out via permease (no H+)
   Co2+ [cytosol] <=> Co2+ [extracellular space]
   Genes: ERR2221180.contigs.RAST.CDS.2178

13. chromate transport out via proton antiport
   chromate [cytosol] + H+ [extracellular space] <=> chromate [extracellular space] + H+ [cytosol]
   Genes: ERR2221180.contigs.RAST.CDS.1432

14. cytosine transport in via proton symport
   cytosine [extracellular space] + H+ [extracellular space] => cytosine [cytosol] + H+ [cytosol]

15. L-cysteine reversible transport via proton symport
   L-cysteine [extracellular space] + H+ [extracellular space] <=> L-cysteine [cytosol] + H+ [cytosol]

16. M-diaminopimelic acid ABC transport
   meso-2,6-Diaminoheptanedioate [extracellular space] + ATP [cytosol] + H2O [cytosol] => meso-2,6-Diaminoheptanedioate [cytosol] + ADP [cytosol] + H+ [cytosol] + phosphate [cytosol]

17. Deoxyribose transport via ABC system
   ATP [cytosol] + 2-deoxy-D-ribose [extracellular space] + H2O [cytosol] => ADP [cytosol] + 2-deoxy-D-ribose [cytosol] + H+ [cytosol] + phosphate [cytosol]
   Genes: ERR2221180.contigs.RAST.CDS.1675 and unknown gene and ERR2221180.contigs.RAST.CDS.1673 and ERR2221180.contigs.RAST.CDS.1674

18. ethanol reversible transport via proton symport
   Ethanol [extracellular space] + H+ [extracellular space] <=> Ethanol [cytosol] + H+ [cytosol]

19. iron (II) transport via ABC system
   ATP [cytosol] + Fe2+ [extracellular space] + H2O [cytosol] => ADP [cytosol] + Fe2+ [cytosol] + H+ [cytosol] + phosphate [cytosol]
   Genes: ERR2221180.contigs.RAST.CDS.1898 or ERR2221180.contigs.RAST.CDS.2075 or ERR2221180.contigs.RAST.CDS.1394

20. iron (III) transport via ABC system, EC 3.6.3.30
   ATP [cytosol] + Fe3+ [extracellular space] + H2O [cytosol] => ADP [cytosol] + Fe3+ [cytosol] + H+ [cytosol] + phosphate [cytosol]

21. Folate Transport via Proton Symport
   Folate [extracellular space] + H+ [extracellular space] <=> Folate [cytosol] + H+ [cytosol]

22. formate transport via diffusion
   Formate [extracellular space] <=> Formate [cytosol]

23. D-fructose transport via PEP:Pyr PTS
   D-Fructose [extracellular space] + Phosphoenolpyruvate [cytosol] => D-Fructose 1-phosphate [cytosol] + Pyruvate [cytosol]
   Genes: ERR2221180.contigs.RAST.CDS.1302 and ERR2221180.contigs.RAST.CDS.1302 and ERR2221180.contigs.RAST.CDS.1300 and ERR2221180.contigs.RAST.CDS.1301 and ERR2221180.contigs.RAST.CDS.1302

24. fumarate reversible transport via symport
   Fumarate [extracellular space] + H+ [extracellular space] <=> Fumarate [cytosol] + H+ [cytosol]
   Genes: ERR2221180.contigs.RAST.CDS.1238

25. Galactitol transport via PEP:Pyr PTS
   galactitol [extracellular space] + Phosphoenolpyruvate [cytosol] => Galactitol 1-phosphate [cytosol] + Pyruvate [cytosol]
   Genes: unknown gene and ERR2221180.contigs.RAST.CDS.1300 and unknown genes and ERR2221180.contigs.RAST.CDS.1301

26. D-glucosamine transport via PEP:Pyr PTS
   D-Glucosamine [extracellular space] + Phosphoenolpyruvate [cytosol] => D-Glucosamine 6-phosphate [cytosol] + Pyruvate [cytosol]
   Genes: ERR2221180.contigs.RAST.CDS.1301 and ERR2221180.contigs.RAST.CDS.1300

27. D-glucose transport via ABC system, EC 3.6.3.17
   ATP [cytosol] + D-glucose [extracellular space] + H2O [cytosol] => ADP [cytosol] + D-glucose [cytosol] + H+ [cytosol] + phosphate [cytosol]
   Genes: (ERR2221180.contigs.RAST.CDS.1219 and unknown genes or ERR2221180.contigs.RAST.CDS.2440

28. D-glucose transport via PEP:Pyr PTS
   D-glucose [extracellular space] + Phosphoenolpyruvate [cytosol] => D-Glucose 6-phosphate [cytosol] + Pyruvate [cytosol]
   Genes: ERR2221180.contigs.RAST.CDS.1301 and unknown genes and ERR2221180.contigs.RAST.CDS.1300

29. L-glutamine transport via ABC system, EC 3.6.3.21
   ATP [cytosol] + L-glutamine [extracellular space] + H2O [cytosol] => ADP [cytosol] + L-glutamine [cytosol] + H+ [cytosol] + phosphate [cytosol]
   Genes: ERR2221180.contigs.RAST.CDS.1035 and unknown genes

30. Na+/glutamate symport (reversible)
   L-glutamate [extracellular space] + Sodium [extracellular space] <=> L-glutamate [cytosol] + Sodium [cytosol]
   Genes: ERR2221180.contigs.RAST.CDS.1752

31. sn-Glycerol 3-phosphate transport via ABC system, EC 3.6.3.20
   ATP [cytosol] + Glycerol 3-phosphate [extracellular space] + H2O [cytosol] => ADP [cytosol] + Glycerol 3-phosphate [cytosol] + H+ [cytosol] + phosphate [cytosol]
   Genes: ERR2221180.contigs.RAST.CDS.2326

32. oxidized glutathione irreversible uniport
   Oxidized glutathione [extracellular space] => Oxidized glutathione [cytosol]

33. H2O Transport via Diffusion
   H2O [extracellular space] <=> H2O [cytosol]

34. Heme transport via ABC system, EC 3.6.3.41
   ATP [cytosol] + H2O [cytosol] + Protoheme [extracellular space] => ADP [cytosol] + H+ [cytosol] + Protoheme [cytosol] + phosphate [cytosol]

35. Mercury (Hg+2) ABC transporter
   ATP [cytosol] + H2O [cytosol] + Hg2+ [cytosol] => ADP [cytosol] + H+ [cytosol] + Hg2+ [extracellular space] + phosphate [cytosol]
   Genes: ERR2221180.contigs.RAST.CDS.710 or ERR2221180.contigs.RAST.CDS.1878

36. L-histidine reversible transport via proton symport
   H+ [extracellular space] + L-histidine [extracellular space] <=> H+ [cytosol] + L-histidine [cytosol]

37. L-leucine reversible transport via proton symport
   H+ [extracellular space] + L-leucine [extracellular space] <=> H+ [cytosol] + L-leucine [cytosol]

38. maltose transport via ABC system, EC 3.6.3.19
   ATP [cytosol] + H2O [cytosol] + Maltose [extracellular space] => ADP [cytosol] + H+ [cytosol] + Maltose [cytosol] + phosphate [cytosol]
   Genes: (unknown gene and ERR2221180.contigs.RAST.CDS.1219 and unknown gene) or ERR2221180.contigs.RAST.CDS.2440

39. maltose transport via PEP:Pyr PTS
   Maltose [extracellular space] + Phosphoenolpyruvate [cytosol] => Maltose 6-phosphate [cytosol] + Pyruvate [cytosol]
   Genes: ERR2221180.contigs.RAST.CDS.1300 and ERR2221180.contigs.RAST.CDS.1301 and unknown genes

40. D-mannose transport via PEP:Pyr PTS
   D-Mannose [extracellular space] + Phosphoenolpyruvate [cytosol] => D-Mannose 6-phosphate [cytosol] + Pyruvate [cytosol]
   Genes: ERR2221180.contigs.RAST.CDS.1301 and unknown genes and ERR2221180.contigs.RAST.CDS.1300 and unknown gene

41. L-methionine reversible transport via proton symport
   H+ [extracellular space] + L-methionine [extracellular space] <=> H+ [cytosol] + L-methionine [cytosol]

42. Menaquinone secretion (menaquinone 7)
   Menaquinone 7 [extracellular space] => Menaquinone 7 [cytosol]

43. mannitol transport via PEP:Pyr PTS
   D-Mannitol [extracellular space] + Phosphoenolpyruvate [cytosol] => D-Mannitol 1-phosphate [cytosol] + Pyruvate [cytosol]
   Genes: ERR2221180.contigs.RAST.CDS.1301 and unknown gene and ERR2221180.contigs.RAST.CDS.1300 and unknown genes

44. manganese transport in via proton symport
   H+ [extracellular space] + Mn2+ [extracellular space] => H+ [cytosol] + Mn2+ [cytosol]

45. Nicotinic acid transport by proton symport reversible
   H+ [cytosol] + Nicotinate [cytosol] <=> H+ [extracellular space] + Nicotinate [extracellular space]

46. Transport of Ammonium ion, EC 3.2.1.18
   Ammonium [extracellular space] <=> Ammonium [cytosol]

47. O2 transport in via diffusion
   O2 [extracellular space] => O2 [cytosol]

48. Octadecanoate transport via proton symport
   H+ [extracellular space] + octadecanoate (n-C18:0) [extracellular space] => H+ [cytosol] + octadecanoate (n-C18:0) [cytosol]

49. Lead (Pb+2) ABC transporter
   ATP [cytosol] + H2O [cytosol] + Lead [cytosol] => ADP [cytosol] + H+ [cytosol] + Lead [extracellular space] + phosphate [cytosol]
   Genes: ERR2221180.contigs.RAST.CDS.1878 or ERR2221180.contigs.RAST.CDS.710

50. L-phenylalanine reversible transport via proton symport
   H+ [extracellular space] + L-phenylalanine [extracellular space] <=> H+ [cytosol] + L-phenylalanine [cytosol]

51. phosphate transport via ABC system, EC 3.6.3.27
   ATP [cytosol] + H2O [cytosol] + phosphate [extracellular space] => ADP [cytosol] + H+ [cytosol] + 2 phosphate [cytosol]
   Genes: ERR2221180.contigs.RAST.CDS.2246 and ERR2221180.contigs.RAST.CDS.2245 and ERR2221180.contigs.RAST.CDS.2244 and ERR2221180.contigs.RAST.CDS.2247

52. PIt7ir
   3 Sodium [extracellular space] + phosphate [extracellular space] => 3 Sodium [cytosol] + phosphate [cytosol]
   Genes: ERR2221180.contigs.RAST.CDS.1498

53. proline transporter
   Sodium [extracellular space] + L-proline [extracellular space] <=> Sodium [cytosol] + L-proline [cytosol]
   Genes: ERR2221180.contigs.RAST.CDS.2030 or ERR2221180.contigs.RAST.CDS.711

54. Putrescine-ABC transport, EC 3.6.3.31
   ATP [cytosol] + H2O [cytosol] + Putrescine [extracellular space] => ADP [cytosol] + H+ [cytosol] + phosphate [cytosol] + Putrescine [cytosol]

55. riboflavin transport in via proton symport reversible
   H+ [extracellular space] + Riboflavin [extracellular space] <=> H+ [cytosol] + Riboflavin [cytosol]
   Genes: ERR2221180.contigs.RAST.CDS.1954

56. salicin transport via PEP:Pyr PTS
   Phosphoenolpyruvate [cytosol] + Salicin [extracellular space] => Pyruvate [cytosol] + Salicin 6-phosphate [cytosol]
   Genes: unknown gene and ERR2221180.contigs.RAST.CDS.1300 and unknown genes and ERR2221180.contigs.RAST.CDS.1301

57. D sorbitol transport via PEPPyr PTS
   Phosphoenolpyruvate [cytosol] + D-glucitol [extracellular space] => Pyruvate [cytosol] + D-Sorbitol 6-phosphate [cytosol]
   Genes: unknown genes and ERR2221180.contigs.RAST.CDS.1300 and unknown gene and ERR2221180.contigs.RAST.CDS.1301

58. Siroheme transport via ABC system
   ATP [cytosol] + H2O [cytosol] + Siroheme [extracellular space] => ADP [cytosol] + H+ [cytosol] + phosphate [cytosol] + Siroheme [cytosol]

59. sulfate transport in via proton symport
   H+ [extracellular space] + sulfate [extracellular space] <=> H+ [cytosol] + sulfate [cytosol]

60. spermidine transport via ABC system, EC 3.6.3.31
   ATP [cytosol] + H2O [cytosol] + Spermidine [extracellular space] => ADP [cytosol] + H+ [cytosol] + phosphate [cytosol] + Spermidine [cytosol]

61. succinate transport via proton symport
   H+ [extracellular space] + Succinate [extracellular space] <=> H+ [cytosol] + Succinate [cytosol]

62. sucrose transport via PEP:Pyr PTS, EC 2.7.1.69
   Phosphoenolpyruvate [cytosol] + Sucrose [extracellular space] => Pyruvate [cytosol] + Sucrose 6-phosphate [cytosol]
   Genes: unknown genes and ERR2221180.contigs.RAST.CDS.1300 and ERR2221180.contigs.RAST.CDS.1301

63. Thymidine Transport in via Proton Symport Reversible
   H+ [extracellular space] + Thymidine [extracellular space] <=> H+ [cytosol] + Thymidine [cytosol]

64. thiamine transport via ABC system
   ATP [cytosol] + H2O [cytosol] + Thiamin [extracellular space] => ADP [cytosol] + H+ [cytosol] + phosphate [cytosol] + Thiamin [cytosol]

65. trehalose transport via PEP:Pyr PTS, EC 2.7.1.69
   Phosphoenolpyruvate [cytosol] + Trehalose [extracellular space] => Pyruvate [cytosol] + alpha,alpha-Trehalose 6-phosphate [cytosol]
   Genes: unknown genes and ERR2221180.contigs.RAST.CDS.1301 and ERR2221180.contigs.RAST.CDS.1300

66. L-tyrosine reversible transport via proton symport
   H+ [extracellular space] + L-tyrosine [extracellular space] <=> H+ [cytosol] + L-tyrosine [cytosol]

67. xanthine transport in via proton symport
   H+ [extracellular space] + Xanthine [extracellular space] => H+ [cytosol] + Xanthine [cytosol]

68. zinc transport via ABC system, EC 3.6.3.5
   ATP [cytosol] + H2O [cytosol] + Zinc [extracellular space] => ADP [cytosol] + H+ [cytosol] + phosphate [cytosol] + Zinc [cytosol]
   Genes: ERR2221180.contigs.RAST.CDS.2013 and ERR2221180.contigs.RAST.CDS.2014 and ERR2221180.contigs.RAST.CDS.1843

69. Y+Lat2 Utilized Transport
   L-arginine [extracellular space] + Ornithine [cytosol] <=> L-arginine [cytosol] + Ornithine [extracellular space]
   Genes: ERR2221180.contigs.RAST.CDS.1842

70. Major Facilitator(MFS) TCDB:2.A.1.14.6
   Chloride [extracellular space] <=> Chloride [cytosol]
   Genes: ERR2221180.contigs.RAST.CDS.1528

71. Copper transport via ABC system, EC 3.6.3.4
   ATP [cytosol] + Cu2+ [extracellular space] + H2O [cytosol] => ADP [cytosol] + Cu2+ [cytosol] + H+ [cytosol] + phosphate [cytosol]
   Genes: ERR2221180.contigs.RAST.CDS.1878 or ERR2221180.contigs.RAST.CDS.710

72. Copper export via ATPase, EC 3.6.3, 3.6.3.4
   ATP [cytosol] + Cu2+ [cytosol] + H2O [cytosol] => ADP [cytosol] + Cu2+ [extracellular space] + H+ [cytosol] + phosphate [cytosol]
   Genes: ERR2221180.contigs.RAST.CDS.710 or ERR2221180.contigs.RAST.CDS.1878

73. potassium transport via uniport reversible (facilitated diffusion)
   potassium [extracellular space] <=> potassium [cytosol]

74. potassium proton antiporter irreversible
   H+ [extracellular space] + potassium [cytosol] => H+ [cytosol] + potassium [extracellular space]
   Genes: ERR2221180.contigs.RAST.CDS.2461 or ERR2221180.contigs.RAST.CDS.2460

75. magnesium transport via ABC system, EC 3.6.3.2
   ATP [cytosol] + H2O [cytosol] + magnesium [extracellular space] => ADP [cytosol] + H+ [cytosol] + magnesium [cytosol] + phosphate [cytosol]

76. magnesium transport in/out via permease (no H+)
   magnesium [cytosol] <=> magnesium [extracellular space]
   Genes: ERR2221180.contigs.RAST.CDS.2178

77. D-ribose transport out via ABC system
   ATP [cytosol] + H2O [cytosol] + D-ribose [cytosol] => ADP [cytosol] + H+ [cytosol] + phosphate [cytosol] + D-ribose [extracellular space]
   Genes: ERR2221180.contigs.RAST.CDS.1673 and ERR2221180.contigs.RAST.CDS.1675 and unknown gene and ERR2221180.contigs.RAST.CDS.1674

78. D-ribose transport via ABC system, EC 3.6.3.17
   ATP [cytosol] + H2O [cytosol] + D-ribose [extracellular space] => ADP [cytosol] + H+ [cytosol] + phosphate [cytosol] + D-ribose [cytosol]
   Genes: unknown gene and ERR2221180.contigs.RAST.CDS.1675 and ERR2221180.contigs.RAST.CDS.1673 and ERR2221180.contigs.RAST.CDS.1674